IAI1 (PaulineGHG/aucomana): L-arginine degradation VI (arginase 2 pathway)
Organism: an organism or community that the file does not name
3 reactions and 2 genes.

1. Ornithine--oxo-glutarate aminotransferase (ORNITHINE-GLU-AMINOTRANSFERASE-RXN)
   L-ornithine + 2-oxoglutarate <=> L-glutamate-5-semialdehyde + L-glutamate  (cytosol)
   Genes: ECIAI1_3220

2. L-glutamate 5-semialdehyde dehydratase (spontaneous) (SPONTPRO-RXN)
   H+ + H2O + (S)-1-pyrroline-5-carboxylate <=> L-glutamate-5-semialdehyde  (cytosol)

3. pyrroline-5-carboxylate reductase, NAD(P)-binding (PYRROLINECARBREDUCT-RXN)
   (S)-1-pyrroline-5-carboxylate + NAD(P)H + 2 H+ => L-proline + NAD(P)+  (cytosol)
   Genes: ECIAI1_0386

Genes: ECIAI1_3220, ECIAI1_0386